A KEGG organism pathway
Organism: Edwardsiella hoshinae (Prokaryotes > Bacteria > Enterobacteria > Edwardsiella)
Derived from the reference map by orthology, which does not show that the pathway is active here.
Only part of this genome's gene assignments is listed here. (part 2 of 2)

## Further reactions
  D-Fructose 6-phosphate <=> D-Mannose 6-phosphate. D-Mannose 6-phosphate <=> D-Fructose 6-phosphate (R00772, EC 5.3.1.8). Catalysed by mannose-6-phosphate isomerase: A9798_08160.
  Indoleglycerol phosphate <=> Indole. Indoleglycerol phosphate <=> Indole + D-Glyceraldehyde 3-phosphate (R02340, EC 4.2.1.20). Catalysed by tryptophan synthase alpha chain: A9798_09365; tryptophan synthase beta chain: A9798_09360.
  L-Methionine <=> S-Adenosyl-L-methionine. Orthophosphate + Diphosphate + S-Adenosyl-L-methionine <=> ATP + L-Methionine + H2O (R00177, EC 2.5.1.6). Catalysed by S-adenosylmethionine synthetase: A9798_02365.
  Prephenate <=> L-Arogenate. Oxaloacetate + L-Arogenate <=> L-Aspartate + Prephenate (R01731, EC 2.6.1.57). Catalysed by aromatic-amino-acid transaminase: A9798_01530.
  L-Arogenate <=> L-Phenylalanine. L-Arogenate <=> L-Phenylalanine + H2O + CO2 (R00691, EC 4.2.1.51). Catalysed by chorismate mutase / prephenate dehydratase: A9798_03040.
  L-Lysine <=> Cadaverine. L-Lysine <=> Cadaverine + CO2 (R00462, EC 4.1.1.18). Catalysed by lysine decarboxylase: A9798_12765, A9798_15210.
  L-Glutamate + L-Cysteine => gamma-L-Glutamyl-L-cysteine. ATP + L-Glutamate + L-Cysteine <=> ADP + Orthophosphate + gamma-L-Glutamyl-L-cysteine (R00894, EC 6.3.2.2). Catalysed by glutamate---cysteine ligase: A9798_02955.
  trans,trans-Farnesyl diphosphate <=> di-trans,poly-cis-Undecaprenyl diphosphate. trans,trans-Farnesyl diphosphate + 8 Isopentenyl diphosphate <=> di-trans,poly-cis-Undecaprenyl diphosphate + 8 Diphosphate (R06447, EC 2.5.1.31). Catalysed by undecaprenyl diphosphate synthase: A9798_12840.
  trans,trans-Farnesyl diphosphate <=> all-trans-Octaprenyl diphosphate. trans,trans-Farnesyl diphosphate + 5 Isopentenyl diphosphate <=> all-trans-Octaprenyl diphosphate + 5 Diphosphate (R09248, EC 2.5.1.90). Catalysed by octaprenyl-diphosphate synthase: A9798_14745.
  Acyl-carrier protein + Malonyl-CoA <=> Malonyl-[acyl-carrier protein]. Malonyl-CoA + Acyl-carrier protein <=> CoA + Malonyl-[acyl-carrier protein] (R01626, EC 2.3.1.39). Catalysed by [acyl-carrier-protein] S-malonyltransferase: A9798_06475.
  Acetyl-CoA <=> Malonyl-CoA. ATP + Acetyl-CoA + HCO3- <=> ADP + Orthophosphate + Malonyl-CoA (R00742, EC 6.4.1.2). Catalysed by acetyl-CoA carboxylase, biotin carboxylase subunit: A9798_01750; acetyl-CoA carboxylase carboxyl transferase subunit alpha: A9798_12785; acetyl-CoA carboxylase carboxyl transferase subunit beta: A9798_05130; acetyl-CoA carboxylase biotin carboxyl carrier protein: A9798_01755.
  Acetate <=> Acetyl-CoA. ATP + Acetate + CoA <=> AMP + Diphosphate + Acetyl-CoA (R00235, EC 6.2.1.1). Catalysed by acetyl-CoA synthetase: A9798_15825.
  cis-beta-D-Glucosyl-2-hydroxycinnamate <=> cis-2-Hydroxycinnamate. cis-beta-D-Glucosyl-2-hydroxycinnamate + H2O <=> cis-2-Hydroxycinnamate + D-Glucose (R04998, EC 3.2.1.21). Catalysed by beta-glucosidase: A9798_00115, A9798_02890, A9798_05330.
  Acetaldehyde <=> Acetate. Acetaldehyde + NADP+ + H2O <=> Acetate + NADPH + H+ (R00711, EC 1.2.1.-). Catalysed by aldehyde dehydrogenase: A9798_01850.
  Malonyl-CoA <=> Dodecanoyl-[acyl-carrier protein]. Malonyl-CoA + Acetyl-CoA <=> Dodecanoyl-[acyl-carrier protein] (R11671). Catalysed by 3-oxoacyl-[acyl-carrier protein] reductase: A9798_05160, fabG (A9798_06480); [acyl-carrier-protein] S-malonyltransferase: A9798_06475.
  L-Aspartate <=> Oxaloacetate. L-Aspartate + 2-Oxoglutarate <=> Oxaloacetate + L-Glutamate (R00355, EC 2.6.1.1). Catalysed by aspartate aminotransferase: A9798_10520.
  Oxaloacetate <=> Phosphoenolpyruvate. ATP + Oxaloacetate <=> ADP + Phosphoenolpyruvate + CO2 (R00341, EC 4.1.1.49). Catalysed by phosphoenolpyruvate carboxykinase (ATP): A9798_01015.
  Pyruvate <=> Phosphoenolpyruvate. ATP + Pyruvate + H2O <=> AMP + Phosphoenolpyruvate + Orthophosphate (R00199, EC 2.7.9.2). Catalysed by pyruvate, water dikinase: A9798_08450.
  Pyruvate <=> Phosphoenolpyruvate. ATP + Pyruvate <=> ADP + Phosphoenolpyruvate (R00200, EC 2.7.1.40). Catalysed by pyruvate kinase: A9798_08720.
  Pyruvate <=> Acetyl-CoA. Pyruvate + CoA + NAD+ <=> Acetyl-CoA + CO2 + NADH + H+ (R00209, EC 1.2.1.104). Catalysed by pyruvate dehydrogenase E1 component: A9798_13225; dihydrolipoyl dehydrogenase: A9798_13215, A9798_16620; pyruvate dehydrogenase E2 component (dihydrolipoyllysine-residue acetyltransferase): aceF (A9798_13220).
  Pyruvate <=> Acetyl-CoA. 2 Reduced ferredoxin + Acetyl-CoA + CO2 + 2 H+ <=> 2 Oxidized ferredoxin + Pyruvate + CoA (R01196, EC 1.2.7.1). Catalysed by pyruvate-ferredoxin/flavodoxin oxidoreductase: A9798_04805, A9798_08410.
  4-Coumarate <=> 4-Hydroxystyrene. 4-Coumarate <=> 4-Hydroxystyrene + CO2 (R02952, EC 4.1.1.102). Catalysed by flavin prenyltransferase: A9798_05155.
  Sinapyl alcohol <=> Syringyl lignin (R03919, EC 1.11.1.21). Catalysed by catalase-peroxidase: A9798_12310.
  L-Tyrosine <=> 3-(4-Hydroxyphenyl)pyruvate. L-Tyrosine + 2-Oxoglutarate <=> 3-(4-Hydroxyphenyl)pyruvate + L-Glutamate (R00734, EC 2.6.1.1, 2.6.1.57, 2.6.1.9). Catalysed by aspartate aminotransferase: A9798_10520; histidinol-phosphate aminotransferase: A9798_05760, A9798_14460; aromatic-amino-acid transaminase: A9798_01530.
  Coniferyl alcohol <=> Guaiacyl lignin (R02596, EC 1.11.1.21). Catalysed by catalase-peroxidase: A9798_12310.
  4-Coumaryl alcohol <=> p-Hydroxyphenyl lignin (R04007, EC 1.11.1.21). Catalysed by catalase-peroxidase: A9798_12310.
  Dimethylallyl diphosphate <=> tRNA containing 6-isopentenyladenosine. Dimethylallyl diphosphate + tRNA adenine <=> Diphosphate + tRNA containing 6-isopentenyladenosine (R01122, EC 2.5.1.75). Catalysed by tRNA dimethylallyltransferase: A9798_14925.
  Dimethylallyl diphosphate <=> 1-Hydroxy-2-methyl-2-butenyl 4-diphosphate. Dimethylallyl diphosphate + 2 Oxidized ferredoxin + H2O <=> 1-Hydroxy-2-methyl-2-butenyl 4-diphosphate + 2 Reduced ferredoxin + 2 H+ (R08210, EC 1.17.7.4). Catalysed by 4-hydroxy-3-methylbut-2-en-1-yl diphosphate reductase: A9798_13555.
  Menaquinone <=> Menaquinol. Menaquinone + H+ + NADH <=> Menaquinol + NAD+ (R02964, EC 1.6.5.2). Catalysed by NAD(P)H dehydrogenase (quinone): A9798_05455.
  Phylloquinol <=> Phylloquinone. Phylloquinone + NADH + H+ <=> Phylloquinol + NAD+ (R03816, EC 1.6.5.2). Catalysed by NAD(P)H dehydrogenase (quinone): A9798_05455.
  L-Valine <=> 3-Methyl-2-oxobutanoic acid. L-Valine + Pyruvate <=> 3-Methyl-2-oxobutanoic acid + L-Alanine (R01215, EC 2.6.1.66). Catalysed by valine--pyruvate aminotransferase: A9798_00050; alanine-synthesizing transaminase: A9798_05235.
  2-Oxoglutarate <=> Succinyl-CoA. 2-Oxoglutarate + CoA + NAD+ <=> Succinyl-CoA + CO2 + NADH + H+ (R08549, EC 1.2.1.105). Catalysed by 2-oxoglutarate dehydrogenase E1 component: A9798_04385; dihydrolipoyl dehydrogenase: A9798_13215, A9798_16620; 2-oxoglutarate dehydrogenase E2 component (dihydrolipoamide succinyltransferase): A9798_04390.
  L-Glutamate <=> 2-Oxoglutarate. 2 L-Glutamate + NADP+ <=> L-Glutamine + 2-Oxoglutarate + NADPH + H+ (R00114, EC 1.4.1.13). Catalysed by glutamate synthase (NADPH) large chain: A9798_13865; glutamate synthase (NADPH) small chain: A9798_13870.
  L-Glutamate <=> L-Glutamyl 5-phosphate. ATP + L-Glutamate <=> ADP + L-Glutamyl 5-phosphate (R00239, EC 2.7.2.11). Catalysed by glutamate 5-kinase: A9798_12575.
  L-Glutamate <=> N-Acetyl-L-glutamate. Acetyl-CoA + L-Glutamate <=> CoA + N-Acetyl-L-glutamate (R00259, EC 2.3.1.1). Catalysed by amino-acid N-acetyltransferase: A9798_12980.
  N-Acetyl-L-glutamate <=> N-Acetyl-L-glutamate 5-phosphate. ATP + N-Acetyl-L-glutamate <=> ADP + N-Acetyl-L-glutamate 5-phosphate (R02649, EC 2.7.2.8). Catalysed by acetylglutamate kinase: A9798_16635.
  Uroporphyrinogen I <=> Coproporphyrinogen I. Uroporphyrinogen I <=> Coproporphyrinogen I + 4 CO2 (R04972, EC 4.1.1.37). Catalysed by uroporphyrinogen decarboxylase: A9798_15890.
  3-Phospho-D-glycerate <=> 3-Phospho-D-glyceroyl phosphate. ATP + 3-Phospho-D-glycerate <=> ADP + 3-Phospho-D-glyceroyl phosphate (R01512, EC 2.7.2.3). Catalysed by phosphoglycerate kinase: A9798_02395.
  3-Phospho-D-glycerate <=> 3-Phosphonooxypyruvate. 3-Phospho-D-glycerate + NAD+ <=> 3-Phosphonooxypyruvate + NADH + H+ (R01513, EC 1.1.1.95). Catalysed by D-3-phosphoglycerate dehydrogenase / 2-oxoglutarate reductase: A9798_02430.
  L-Serine <=> Pyruvate. L-Serine <=> Pyruvate + Ammonia (R00220, EC 4.3.1.17, 4.3.1.19). Catalysed by L-serine dehydratase: A9798_05805, A9798_08665; threonine dehydratase: A9798_12300, A9798_16370.
  L-Serine <=> O-Phospho-L-serine. O-Phospho-L-serine + H2O <=> L-Serine + Orthophosphate (R00582, EC 3.1.3.3). Catalysed by phosphoserine phosphatase: A9798_13805.
  O-Phospho-L-serine <=> 3-Phosphonooxypyruvate. O-Phospho-L-serine + 2-Oxoglutarate <=> 3-Phosphonooxypyruvate + L-Glutamate (R04173, EC 2.6.1.52). Catalysed by phosphoserine aminotransferase: A9798_06145.
  L-Serine <=> L-Cysteine. L-Serine + Hydrogen sulfide <=> L-Cysteine + H2O (R00891, EC 4.2.1.22). Catalysed by cystathionine beta-synthase: A9798_07460.
  L-Serine <=> L-Cystathionine. L-Serine + L-Homocysteine <=> L-Cystathionine + H2O (R01290, EC 4.2.1.22). Catalysed by cystathionine beta-synthase: A9798_07460.
  L-Cystathionine <=> L-Cysteine. L-Cystathionine + H2O <=> L-Cysteine + Ammonia + 2-Oxobutanoate (R01001, EC 4.4.1.1). Catalysed by cystathionine gamma-lyase: A9798_07455.
  L-Cystathionine <=> L-Homocysteine. L-Cystathionine + H2O <=> L-Homocysteine + Ammonia + Pyruvate (R01286, EC 4.4.1.13). Catalysed by cysteine-S-conjugate beta-lyase: A9798_11560; cysteine-S-conjugate beta-lyase: A9798_09860, A9798_11940.
  L-Homocysteine <=> L-Methionine. 5-Methyltetrahydrofolate + L-Homocysteine <=> Tetrahydrofolate + L-Methionine (R00946, EC 2.1.1.13). Catalysed by 5-methyltetrahydrofolate--homocysteine methyltransferase: A9798_15775.
  2-(2'-Methylthio)ethylmalic acid <=> 3-(2'-Methylthio)ethylmalic acid (R08620, EC 4.2.1.170). Catalysed by 3-isopropylmalate/(R)-2-methylmalate dehydratase large subunit: A9798_06975, A9798_13420.
  2-Oxo-5-methylthiopentanoic acid <=> Homomethionine. 2-Oxo-5-methylthiopentanoic acid + L-Amino acid <=> Homomethionine + 2-Oxo acid (R08622, EC 2.6.1.-). Catalysed by branched-chain amino acid aminotransferase: A9798_16380.
  L-Homocysteine <=> L-Methionine. 5-Methyltetrahydropteroyltri-L-glutamate + L-Homocysteine <=> Tetrahydropteroyltri-L-glutamate + L-Methionine (R04405, EC 2.1.1.14). Catalysed by 5-methyltetrahydropteroyltriglutamate--homocysteine methyltransferase: A9798_16110.
  D-Glycerate <=> 2-Phospho-D-glycerate. D-Glycerate + ATP <=> 2-Phospho-D-glycerate + ADP (R08572, EC 2.7.1.165). Catalysed by glycerate 2-kinase: A9798_00830.
  2-Phospho-D-glycerate <=> Phosphoenolpyruvate. 2-Phospho-D-glycerate <=> Phosphoenolpyruvate + H2O (R00658, EC 4.2.1.11). Catalysed by enolase 1/2/3: A9798_03640, A9798_05560.
  2-Phospho-D-glycerate <=> 3-Phospho-D-glycerate (R01518, EC 5.4.2.11, 5.4.2.12). Catalysed by 2,3-bisphosphoglycerate-dependent phosphoglycerate mutase: gpmA (A9798_04500); 2,3-bisphosphoglycerate-independent phosphoglycerate mutase: A9798_00180; 2,3-bisphosphoglycerate-dependent phosphoglycerate mutase: A9798_13760.
  Ammonia <=> Carbamoyl phosphate. ATP + Ammonia + HCO3- <=> ADP + Carbamoyl phosphate + H2O (R00150, EC 2.7.2.2). Catalysed by carbamate kinase: A9798_01585, A9798_07260, A9798_12550.
  Ammonia <=> L-Glutamine. L-Glutamine + H2O <=> L-Glutamate + Ammonia (R00256, EC 3.5.1.2, 6.3.5.5). Catalysed by glutaminase: A9798_02875, A9798_12630, A9798_15285; carbamoyl-phosphate synthase large subunit: A9798_13520; carbamoyl-phosphate synthase small subunit: A9798_13525.
  L-Proline <=> (S)-1-Pyrroline-5-carboxylate. L-Proline + NAD+ <=> (S)-1-Pyrroline-5-carboxylate + NADH + H+ (R01248, EC 1.5.1.2). Catalysed by pyrroline-5-carboxylate reductase: A9798_00455.
  L-Proline <=> (S)-1-Pyrroline-5-carboxylate. L-Proline + NADP+ <=> (S)-1-Pyrroline-5-carboxylate + NADPH + H+ (R01251, EC 1.5.1.2). Catalysed by pyrroline-5-carboxylate reductase: A9798_00455.
  L-Proline <=> (S)-1-Pyrroline-5-carboxylate. L-Proline + Quinone <=> (S)-1-Pyrroline-5-carboxylate + Hydroquinone (R01253, EC 1.5.5.2). Catalysed by RHH-type transcriptional regulator, proline utilization regulon repressor / proline dehydrogenase / delta 1-pyrroline-5-carboxylate dehydrogenase: putA (A9798_07945).
  ATP + Glycerol <=> ADP + sn-Glycerol 3-phosphate (R00847, EC 2.7.1.30). Catalysed by glycerol kinase: A9798_00280.
  Links Glycerol and Glycerone. Glycerol + NAD+ <=> Glycerone + NADH + H+ (R01034, EC 1.1.1.6). Catalysed by glycerol dehydrogenase: gldA (A9798_12265).
  Phosphatidate <=> CDP-diacylglycerol. CDP-diacylglycerol + H2O <=> CMP + Phosphatidate (R01797, EC 3.6.1.26). Catalysed by CDP-diacylglycerol pyrophosphatase: A9798_00585.
  CDP-diacylglycerol <=> Phosphatidylserine. CDP-diacylglycerol + L-Serine <=> CMP + Phosphatidylserine (R01800, EC 2.7.8.8). Catalysed by CDP-diacylglycerol---serine O-phosphatidyltransferase: pssA (A9798_13690).
  Phosphatidylserine <=> Phosphatidylethanolamine. Phosphatidylserine <=> Phosphatidylethanolamine + CO2 (R02055, EC 4.1.1.65). Catalysed by phosphatidylserine decarboxylase: A9798_14980.
  Phosphatidate <=> CDP-diacylglycerol. CTP + Phosphatidate <=> Diphosphate + CDP-diacylglycerol (R01799, EC 2.7.7.41). Catalysed by phosphatidate cytidylyltransferase: cdsA (A9798_12835).
  Phosphatidate <=> 1-Acyl-sn-glycerol 3-phosphate. Phosphatidate + CoA <=> 1-Acyl-sn-glycerol 3-phosphate + Acyl-CoA (R02241, EC 2.3.1.51). Catalysed by 1-acyl-sn-glycerol-3-phosphate acyltransferase: A9798_15785.
  1,2-Diacyl-sn-glycerol <=> Phosphatidate. ATP + 1,2-Diacyl-sn-glycerol <=> ADP + Phosphatidate (R02240, EC 2.7.1.107). Catalysed by diacylglycerol kinase (ATP): A9798_15700.
  Phosphatidylcholine <=> (9Z,12Z,15Z)-Octadecatrienoic acid. Phosphatidylcholine + H2O <=> 1-Acyl-sn-glycero-3-phosphocholine + (9Z,12Z,15Z)-Octadecatrienoic acid (R07859, EC 3.1.1.4). Catalysed by phospholipase A1/A2: A9798_16170.
  Phosphatidylcholine <=> (9Z,12Z,15Z)-Octadecatrienoic acid. Phosphatidylcholine + H2O <=> 2-Acyl-sn-glycero-3-phosphocholine + (9Z,12Z,15Z)-Octadecatrienoic acid (R07860, EC 3.1.1.32). Catalysed by phospholipase A1/A2: A9798_16170.
  ADP <=> ATP. ATP + NDP <=> ADP + Nucleoside triphosphate (R00331, EC 2.7.4.6). Catalysed by nucleoside-diphosphate kinase: A9798_03210.
  L-Glutamate 5-semialdehyde <=> L-Glutamyl 5-phosphate. L-Glutamate 5-semialdehyde + Orthophosphate + NADP+ <=> L-Glutamyl 5-phosphate + NADPH + H+ (R03313, EC 1.2.1.41). Catalysed by glutamate-5-semialdehyde dehydrogenase: A9798_12570.
  N-Acetyl-L-glutamate 5-semialdehyde <=> N-Acetyl-L-glutamate 5-phosphate. N-Acetyl-L-glutamate 5-semialdehyde + Orthophosphate + NADP+ <=> N-Acetyl-L-glutamate 5-phosphate + NADPH + H+ (R03443, EC 1.2.1.38). Catalysed by N-acetyl-gamma-glutamyl-phosphate reductase: A9798_16640.
  L-Ornithine <=> Putrescine. L-Ornithine <=> Putrescine + CO2 (R00670, EC 4.1.1.17). Catalysed by ornithine decarboxylase: A9798_02200, A9798_15325.
  sn-Glycerol 3-phosphate <=> Glycerone phosphate. sn-Glycerol 3-phosphate + NAD+ <=> Glycerone phosphate + NADH + H+ (R00842, EC 1.1.1.94). Catalysed by glycerol-3-phosphate dehydrogenase (NAD(P)+): A9798_00200.
  sn-Glycerol 3-phosphate <=> Glycerone phosphate. sn-Glycerol 3-phosphate + NADP+ <=> Glycerone phosphate + NADPH + H+ (R00844, EC 1.1.1.94). Catalysed by glycerol-3-phosphate dehydrogenase (NAD(P)+): A9798_00200.
  sn-Glycerol 3-phosphate <=> Glycerone phosphate. sn-Glycerol 3-phosphate + FAD <=> Glycerone phosphate + FADH2 (R00848, EC 1.1.5.3). Catalysed by glycerol-3-phosphate dehydrogenase: A9798_00885, A9798_01880; glycerol-3-phosphate dehydrogenase subunit B: A9798_01885.
  sn-Glycerol 3-phosphate <=> 1-Acyl-sn-glycerol 3-phosphate. sn-Glycerol 3-phosphate + Acyl-CoA <=> 1-Acyl-sn-glycerol 3-phosphate + CoA (R00851, EC 2.3.1.15). Catalysed by glycerol-3-phosphate O-acyltransferase: A9798_15705.
  sn-Glycerol 3-phosphate <=> 1-Acyl-sn-glycerol 3-phosphate. Acyl phosphate + sn-Glycerol 3-phosphate <=> 1-Acyl-sn-glycerol 3-phosphate + Orthophosphate (R12241, EC 2.3.1.275). Catalysed by acyl phosphate:glycerol-3-phosphate acyltransferase: A9798_14210.
  D-Ribulose 5-phosphate <=> D-Xylulose 5-phosphate (R01529, EC 5.1.3.1). Catalysed by ribulose-phosphate 3-epimerase: A9798_01115.
  2-Polyprenyl-6-methoxy-1,4-benzoquinone <=> 2-Polyprenyl-3-methyl-6-methoxy-1,4-benzoquinone. 2-Polyprenyl-6-methoxy-1,4-benzoquinone + S-Adenosyl-L-methionine <=> 2-Polyprenyl-3-methyl-6-methoxy-1,4-benzoquinone + S-Adenosyl-L-homocysteine (R08774). Catalysed by demethylmenaquinone methyltransferase / 2-methoxy-6-polyprenyl-1,4-benzoquinol methylase: A9798_16085.
  2-Polyprenyl-3-methyl-6-methoxy-1,4-benzoquinone <=> 2-Polyprenyl-3-methyl-5-hydroxy-6-methoxy-1,4-benzoquinone. 2-Polyprenyl-3-methyl-6-methoxy-1,4-benzoquinone + Reduced acceptor + Oxygen <=> 2-Polyprenyl-3-methyl-5-hydroxy-6-methoxy-1,4-benzoquinone + Acceptor + H2O (R08775, EC 1.14.13.-). Catalysed by 3-demethoxyubiquinol 3-hydroxylase: ubiF.
  D-Fructose 6-phosphate <=> D-Fructose 1,6-bisphosphate. ATP + D-Fructose 6-phosphate <=> ADP + D-Fructose 1,6-bisphosphate (R00756, EC 2.7.1.11). Catalysed by 6-phosphofructokinase 1: A9798_00240; 6-phosphofructokinase 2: A9798_08595.
  D-Fructose 1,6-bisphosphate <=> Glycerone phosphate + D-Glyceraldehyde 3-phosphate (R01068, EC 4.1.2.13). Catalysed by fructose-bisphosphate aldolase, class II: A9798_02400.
  D-Glyceraldehyde 3-phosphate <=> Glycerone phosphate (R01015, EC 5.3.1.1). Catalysed by triosephosphate isomerase (TIM): A9798_00245.
  D-Glyceraldehyde 3-phosphate <=> 3-Phospho-D-glyceroyl phosphate. D-Glyceraldehyde 3-phosphate + Orthophosphate + NAD+ <=> 3-Phospho-D-glyceroyl phosphate + NADH + H+ (R01061, EC 1.2.1.12). Catalysed by glyceraldehyde 3-phosphate dehydrogenase (phosphorylating): A9798_09585.
  D-Glyceraldehyde 3-phosphate + D-Fructose 6-phosphate <=> D-Erythrose 4-phosphate + D-Xylulose 5-phosphate. D-Fructose 6-phosphate + D-Glyceraldehyde 3-phosphate <=> D-Erythrose 4-phosphate + D-Xylulose 5-phosphate (R01067, EC 2.2.1.1). Catalysed by transketolase: A9798_02385.
  D-Glyceraldehyde 3-phosphate + Sedoheptulose 7-phosphate <=> D-Xylulose 5-phosphate + D-Ribose 5-phosphate. Sedoheptulose 7-phosphate + D-Glyceraldehyde 3-phosphate <=> D-Ribose 5-phosphate + D-Xylulose 5-phosphate (R01641, EC 2.2.1.1). Catalysed by transketolase: A9798_02385.
  D-Ribose 5-phosphate <=> 5-Phospho-alpha-D-ribose 1-diphosphate. ATP + D-Ribose 5-phosphate <=> AMP + 5-Phospho-alpha-D-ribose 1-diphosphate (R01049, EC 2.7.6.1). Catalysed by ribose-phosphate pyrophosphokinase: A9798_09985.
  D-Ribose 5-phosphate <=> D-Ribulose 5-phosphate (R01056, EC 5.3.1.6). Catalysed by ribose 5-phosphate isomerase A: A9798_02425.
  D-Glyceraldehyde 3-phosphate + Sedoheptulose 7-phosphate <=> D-Erythrose 4-phosphate + D-Fructose 6-phosphate. Sedoheptulose 7-phosphate + D-Glyceraldehyde 3-phosphate <=> D-Erythrose 4-phosphate + D-Fructose 6-phosphate (R08575, EC 2.2.1.2). Catalysed by transaldolase: A9798_13630.
  D-Fructose 6-phosphate <=> D-Fructose 1,6-bisphosphate. D-Fructose 1,6-bisphosphate + H2O <=> D-Fructose 6-phosphate + Orthophosphate (R00762, EC 3.1.3.11). Catalysed by fructose-1,6-bisphosphatase II: A9798_00275; fructose-1,6-bisphosphatase I: A9798_14770.
  2-Oxoadipate <=> Glutaryl-CoA. 2-Oxoadipate + CoA + NAD+ <=> Glutaryl-CoA + CO2 + NADH + H+ (R01933, EC 1.2.1.-). Catalysed by dihydrolipoyl dehydrogenase: A9798_13215, A9798_16620; 2-oxoglutarate dehydrogenase E2 component (dihydrolipoamide succinyltransferase): A9798_04390.
  Indole <=> L-Tryptophan. L-Serine + Indole <=> L-Tryptophan + H2O (R00674, EC 4.2.1.20). Catalysed by tryptophan synthase alpha chain: A9798_09365; tryptophan synthase beta chain: A9798_09360.
  L-Arginine <=> Agmatine. L-Arginine <=> Agmatine + CO2 (R00566, EC 4.1.1.19). Catalysed by arginine decarboxylase: A9798_02370.
  Agmatine <=> Putrescine. Agmatine + H2O <=> Putrescine + Urea (R01157, EC 3.5.3.11). Catalysed by agmatinase: A9798_02375.
  Prephenate <=> 3-(4-Hydroxyphenyl)pyruvate. Prephenate + NAD+ <=> 3-(4-Hydroxyphenyl)pyruvate + CO2 + NADH + H+ (R01728, EC 1.3.1.12). Catalysed by chorismate mutase / prephenate dehydrogenase: tyrA.
  Isocitrate <=> Oxalosuccinate. Isocitrate + NADP+ <=> Oxalosuccinate + NADPH + H+ (R01899, EC 1.1.1.42). Catalysed by isocitrate dehydrogenase: A9798_06700.
  Oxalosuccinate <=> 2-Oxoglutarate. Oxalosuccinate <=> 2-Oxoglutarate + CO2 (R00268, EC 1.1.1.42). Catalysed by isocitrate dehydrogenase: A9798_06700.
  (S)-Malate <=> Fumarate. (S)-Malate <=> Fumarate + H2O (R01082, EC 4.2.1.2). Catalysed by fumarate hydratase, class I: A9798_06420; fumarate hydratase, class II: A9798_07295.
  D-Glucose 1-phosphate <=> alpha-D-Glucose 6-phosphate (R00959, EC 5.4.2.2). Catalysed by phosphoglucomutase: A9798_04270.
  alpha-D-Glucose 6-phosphate <=> beta-D-Glucose 6-phosphate (R02739, EC 5.1.3.15, 5.3.1.9). Catalysed by glucose-6-phosphate 1-epimerase: A9798_09590; glucose-6-phosphate isomerase: A9798_15765.
  beta-D-Glucose 6-phosphate <=> D-Glucono-1,5-lactone 6-phosphate. beta-D-Glucose 6-phosphate + NADP+ <=> D-Glucono-1,5-lactone 6-phosphate + NADPH + H+ (R02736, EC 1.1.1.363, 1.1.1.49). Catalysed by glucose-6-phosphate 1-dehydrogenase: A9798_09755.
  D-Glucono-1,5-lactone 6-phosphate <=> 6-Phospho-D-gluconate. D-Glucono-1,5-lactone 6-phosphate + H2O <=> 6-Phospho-D-gluconate (R02035, EC 3.1.1.31). Catalysed by 6-phosphogluconolactonase: A9798_09750.
  6-Phospho-D-gluconate <=> D-Ribulose 5-phosphate. 6-Phospho-D-gluconate + NADP+ <=> D-Ribulose 5-phosphate + CO2 + NADPH + H+ (R01528, EC 1.1.1.44). Catalysed by 6-phosphogluconate dehydrogenase: A9798_10675.
  6-Phospho-D-gluconate <=> D-Ribulose 5-phosphate. 6-Phospho-D-gluconate + NAD+ <=> D-Ribulose 5-phosphate + CO2 + NADH + H+ (R10221, EC 1.1.1.343). Catalysed by 6-phosphogluconate dehydrogenase: A9798_10675.
  beta-D-Glucose 6-phosphate <=> D-Glucono-1,5-lactone 6-phosphate. beta-D-Glucose 6-phosphate + NAD+ <=> D-Glucono-1,5-lactone 6-phosphate + NADH + H+ (R10907, EC 1.1.1.363). Catalysed by glucose-6-phosphate 1-dehydrogenase: A9798_09755.
  alpha-D-Glucose 6-phosphate <=> beta-D-Fructose 6-phosphate (R02740, EC 5.3.1.9). Catalysed by glucose-6-phosphate isomerase: A9798_15765.
  alpha-D-Glucose 6-phosphate <=> D-Fructose 6-phosphate (R13199, EC 5.3.1.9). Catalysed by glucose-6-phosphate isomerase: A9798_15765.
  D-Glucose 1-phosphate <=> D-Glucose 6-phosphate (R08639, EC 5.4.2.2). Catalysed by phosphoglucomutase: A9798_04270.
  D-Glucose 6-phosphate <=> D-Glucose. ATP + D-Glucose <=> ADP + D-Glucose 6-phosphate (R00299, EC 2.7.1.2). Catalysed by glucokinase: A9798_10955.
  D-Glucono-1,5-lactone <=> D-Gluconic acid. D-Glucono-1,5-lactone + H2O <=> D-Gluconic acid (R01519, EC 3.1.1.17). Catalysed by gluconolactonase: A9798_02095.
  D-Gluconic acid <=> 6-Phospho-D-gluconate. ATP + D-Gluconic acid <=> ADP + 6-Phospho-D-gluconate (R01737, EC 2.7.1.12). Catalysed by gluconokinase: gntK (A9798_16145).
  D-Glucose 6-phosphate <=> D-Fructose 6-phosphate (R00771, EC 5.3.1.9). Catalysed by glucose-6-phosphate isomerase: A9798_15765.
  1D-myo-Inositol 3-phosphate <=> myo-Inositol. 1D-myo-Inositol 3-phosphate + H2O <=> myo-Inositol + Orthophosphate (R01187, EC 3.1.3.25). Catalysed by myo-inositol-1(or 4)-monophosphatase: A9798_03150.
  myo-Inositol <=> 2,4,6/3,5-Pentahydroxycyclohexanone. myo-Inositol + NAD+ <=> 2,4,6/3,5-Pentahydroxycyclohexanone + NADH + H+ (R01183, EC 1.1.1.18). Catalysed by myo-inositol 2-dehydrogenase / D-chiro-inositol 1-dehydrogenase: A9798_07895.
  Starch <=> D-Glucose 1-phosphate. Starch + Orthophosphate <=> Amylose + D-Glucose 1-phosphate (R02111, EC 2.4.1.1). Catalysed by glycogen phosphorylase: A9798_00890, A9798_00925, A9798_03870; 4-alpha-glucanotransferase: A9798_00920.
  Starch <=> Maltose + Dextrin. Starch <=> Dextrin + Maltose (R02112, EC 3.2.1.1). Catalysed by alpha-amylase: A9798_07935.
  Maltodextrin <=> Maltose. Maltodextrin + H2O <=> Maltose (R11262, EC 3.2.1.1). Catalysed by alpha-amylase: A9798_07935.
  L-Homoserine <=> O-Succinyl-L-homoserine. Succinyl-CoA + L-Homoserine <=> CoA + O-Succinyl-L-homoserine (R01777, EC 2.3.1.46). Catalysed by homoserine O-acetyltransferase/O-succinyltransferase: A9798_11230; homoserine O-succinyltransferase/O-acetyltransferase: A9798_01515.
  O-Succinyl-L-homoserine <=> Succinate + L-Cystathionine. O-Succinyl-L-homoserine + L-Cysteine <=> L-Cystathionine + Succinate (R03260, EC 2.5.1.48). Catalysed by cystathionine gamma-synthase: A9798_00345.
  Succinate <=> Succinyl-CoA. ATP + Succinate + CoA <=> ADP + Orthophosphate + Succinyl-CoA (R00405, EC 6.2.1.5). Catalysed by succinyl-CoA synthetase alpha subunit: A9798_04400; succinyl-CoA synthetase beta subunit: A9798_04395.
  Succinate <=> Fumarate. Quinone + Succinate <=> Hydroquinone + Fumarate (R02164, EC 1.3.5.1). Catalysed by succinate dehydrogenase flavoprotein subunit: A9798_04375; succinate dehydrogenase iron-sulfur subunit: A9798_04380; succinate dehydrogenase cytochrome b subunit: A9798_04365; succinate dehydrogenase membrane anchor subunit: A9798_04370; succinate dehydrogenase flavoprotein subunit: A9798_14995; succinate dehydrogenase iron-sulfur subunit: A9798_15000; succinate dehydrogenase subunit C: A9798_15005; succinate dehydrogenase subunit D: A9798_15010.
  L-Threonine <=> Glycine. L-Threonine <=> Glycine + Acetaldehyde (R00751, EC 4.1.2.48). Catalysed by threonine aldolase: A9798_05950.
  L-Threonine <=> 2-Oxobutanoate. L-Threonine <=> 2-Oxobutanoate + Ammonia (R00996, EC 4.3.1.19). Catalysed by threonine dehydratase: A9798_12300, A9798_16370.
  Fe-coproporphyrin III <=> Coproporphyrin III. Fe-coproporphyrin III + 2 H+ <=> Coproporphyrin III + Fe2+ (R11329, EC 4.99.1.9). Catalysed by protoporphyrin/coproporphyrin ferrochelatase: A9798_11685.
  Aminofructose 6-phosphate <=> Iminoerythrose 4-phosphate. Aminofructose 6-phosphate + D-Ribose 5-phosphate <=> Iminoerythrose 4-phosphate + Sedoheptulose 7-phosphate (R06590, EC 2.2.1.1). Catalysed by transketolase: A9798_02385.
  AMP <=> ADP. ATP + AMP <=> 2 ADP (R00127, EC 2.7.4.3). Catalysed by adenylate kinase: A9798_11690.
  IMP <=> 1-(5'-Phosphoribosyl)-5-formamido-4-imidazolecarboxamide. IMP + H2O <=> 1-(5'-Phosphoribosyl)-5-formamido-4-imidazolecarboxamide (R01127, EC 3.5.4.10). Catalysed by phosphoribosylaminoimidazolecarboxamide formyltransferase / IMP cyclohydrolase: A9798_15860.
  IMP <=> Xanthosine 5'-phosphate. IMP + NAD+ + H2O <=> Xanthosine 5'-phosphate + NADH + H+ (R01130, EC 1.1.1.205). Catalysed by IMP dehydrogenase: A9798_03305.
  Xanthosine 5'-phosphate <=> Xanthine. Xanthosine 5'-phosphate + Diphosphate <=> Xanthine + 5-Phospho-alpha-D-ribose 1-diphosphate (R02142, EC 2.4.2.22, 2.4.2.8). Catalysed by hypoxanthine phosphoribosyltransferase: A9798_13180; xanthine phosphoribosyltransferase: A9798_12590.
  Xanthosine 5'-phosphate <=> Xanthosine. Xanthosine 5'-phosphate + H2O <=> Xanthosine + Orthophosphate (R02719, EC 3.1.3.5). Catalysed by 5'-nucleotidase: A9798_04185; 5'/3'-nucleotidase: A9798_02820; 5'-nucleotidase / UDP-sugar diphosphatase: ushA (A9798_11655).
  Xanthosine <=> Xanthine. Xanthosine + Orthophosphate <=> Xanthine + alpha-D-Ribose 1-phosphate (R02297, EC 2.4.2.1). Catalysed by purine-nucleoside phosphorylase: A9798_14055; purine/pyrimidine-nucleoside phosphorylase: A9798_11495.
  L-Asparagine <=> L-Aspartate. ATP + L-Aspartate + Ammonia <=> AMP + Diphosphate + L-Asparagine (R00483, EC 6.3.1.1). Catalysed by aspartate--ammonia ligase: A9798_16855.
  L-Asparagine <=> L-Aspartate. L-Asparagine + H2O <=> L-Aspartate + Ammonia (R00485, EC 3.5.1.1). Catalysed by L-asparaginase: A9798_06140, A9798_09565.
  L-Asparagine <=> L-Aspartate. ATP + L-Aspartate + L-Glutamine + H2O <=> AMP + Diphosphate + L-Asparagine + L-Glutamate (R00578, EC 6.3.5.4). Catalysed by asparagine synthase (glutamine-hydrolysing): asnB (A9798_04180).
  N-Acetylornithine <=> L-Ornithine. N-Acetylornithine + H2O <=> Acetate + L-Ornithine (R00669, EC 3.5.1.16). Catalysed by acetylornithine deacetylase: A9798_16645.
  Ethanol <=> Acetaldehyde. Ethanol + NAD+ <=> Acetaldehyde + NADH + H+ (R00754, EC 1.1.1.1). Catalysed by acetaldehyde dehydrogenase / alcohol dehydrogenase: A9798_09465; alcohol dehydrogenase: A9798_12710.
  5-Phosphoribosylamine <=> 5-Phospho-alpha-D-ribose 1-diphosphate. 5-Phosphoribosylamine + Diphosphate + L-Glutamate <=> L-Glutamine + 5-Phospho-alpha-D-ribose 1-diphosphate + H2O (R01072, EC 2.4.2.14). Catalysed by amidophosphoribosyltransferase: A9798_05150.
  L-Leucine <=> 4-Methyl-2-oxopentanoate. L-Leucine + 2-Oxoglutarate <=> 4-Methyl-2-oxopentanoate + L-Glutamate (R01090, EC 2.6.1.42). Catalysed by branched-chain amino acid aminotransferase: A9798_16380.
  Butanoyl-CoA <=> Crotonoyl-CoA. Butanoyl-CoA + NAD+ <=> Crotonoyl-CoA + NADH + H+ (R01171, EC 1.3.1.44). Catalysed by enoyl-[acyl-carrier protein] reductase / trans-2-enoyl-CoA reductase (NAD+): A9798_08810.
  alpha-D-Glucose <=> beta-D-Glucose (R01602, EC 5.1.3.3). Catalysed by aldose 1-epimerase: A9798_04510.
  beta-D-Glucose <=> beta-D-Glucose 6-phosphate. ATP + beta-D-Glucose <=> ADP + beta-D-Glucose 6-phosphate (R01600, EC 2.7.1.2). Catalysed by glucokinase: A9798_10955.
  Apo-[acyl-carrier protein] <=> Acyl-carrier protein. CoA + Apo-[acyl-carrier protein] <=> Adenosine 3',5'-bisphosphate + Acyl-carrier protein (R01625, EC 2.7.8.7). Catalysed by holo-[acyl-carrier protein] synthase: acpS (A9798_03610).
  alpha-D-Glucose <=> alpha-D-Glucose 6-phosphate. ATP + alpha-D-Glucose <=> ADP + alpha-D-Glucose 6-phosphate (R01786, EC 2.7.1.2). Catalysed by glucokinase: A9798_10955.
  N-Acetylornithine <=> N-Acetyl-L-glutamate 5-semialdehyde. N-Acetylornithine + 2-Oxoglutarate <=> N-Acetyl-L-glutamate 5-semialdehyde + L-Glutamate (R02283, EC 2.6.1.11). Catalysed by acetylornithine/N-succinyldiaminopimelate aminotransferase: A9798_01160.
  Prunasin <=> Mandelonitrile. Prunasin + H2O <=> Mandelonitrile + D-Glucose (R02558, EC 3.2.1.21). Catalysed by beta-glucosidase: A9798_00115, A9798_02890, A9798_05330.
  Prunasin <=> Amygdalin. Prunasin + D-Glucose <=> Amygdalin + H2O (R02985, EC 3.2.1.21). Catalysed by beta-glucosidase: A9798_00115, A9798_02890, A9798_05330.
  5-Phosphoribosylamine <=> 5'-Phosphoribosylglycinamide. ATP + 5-Phosphoribosylamine + Glycine <=> ADP + Orthophosphate + 5'-Phosphoribosylglycinamide (R04144, EC 6.3.4.13). Catalysed by phosphoribosylamine---glycine ligase: A9798_15865.
  5'-Phosphoribosylglycinamide <=> 5'-Phosphoribosyl-N-formylglycinamide. 10-Formyltetrahydrofolate + 5'-Phosphoribosylglycinamide <=> Tetrahydrofolate + 5'-Phosphoribosyl-N-formylglycinamide (R04325, EC 2.1.2.2). Catalysed by phosphoribosylglycinamide formyltransferase 1: A9798_11310.
  5'-Phosphoribosyl-N-formylglycinamide <=> 2-(Formamido)-N1-(5'-phosphoribosyl)acetamidine. ATP + 5'-Phosphoribosyl-N-formylglycinamide + L-Glutamine + H2O <=> ADP + Orthophosphate + 2-(Formamido)-N1-(5'-phosphoribosyl)acetamidine + L-Glutamate (R04463, EC 6.3.5.3). Catalysed by phosphoribosylformylglycinamidine synthase: A9798_12690.
  2-(Formamido)-N1-(5'-phosphoribosyl)acetamidine <=> Aminoimidazole ribotide. ATP + 2-(Formamido)-N1-(5'-phosphoribosyl)acetamidine <=> ADP + Orthophosphate + Aminoimidazole ribotide (R04208, EC 6.3.3.1). Catalysed by phosphoribosylformylglycinamidine cyclo-ligase: A9798_11305.
  Aminoimidazole ribotide <=> 5-Carboxyamino-1-(5-phospho-D-ribosyl)imidazole. ATP + Aminoimidazole ribotide + HCO3- <=> ADP + Orthophosphate + 5-Carboxyamino-1-(5-phospho-D-ribosyl)imidazole (R07404, EC 6.3.4.18). Catalysed by 5-(carboxyamino)imidazole ribonucleotide synthase: A9798_03695.
  5-Carboxyamino-1-(5-phospho-D-ribosyl)imidazole <=> 1-(5-Phospho-D-ribosyl)-5-amino-4-imidazolecarboxylate (R07405, EC 5.4.99.18). Catalysed by 5-(carboxyamino)imidazole ribonucleotide mutase: A9798_03700.
  1-(5-Phospho-D-ribosyl)-5-amino-4-imidazolecarboxylate <=> 1-(5'-Phosphoribosyl)-5-amino-4-(N-succinocarboxamide)-imidazole. ATP + 1-(5-Phospho-D-ribosyl)-5-amino-4-imidazolecarboxylate + L-Aspartate <=> ADP + Orthophosphate + 1-(5'-Phosphoribosyl)-5-amino-4-(N-succinocarboxamide)-imidazole (R04591, EC 6.3.2.6). Catalysed by phosphoribosylaminoimidazole-succinocarboxamide synthase: A9798_11245.
  1-(5'-Phosphoribosyl)-5-amino-4-(N-succinocarboxamide)-imidazole <=> 1-(5'-Phosphoribosyl)-5-amino-4-imidazolecarboxamide. 1-(5'-Phosphoribosyl)-5-amino-4-(N-succinocarboxamide)-imidazole <=> Fumarate + 1-(5'-Phosphoribosyl)-5-amino-4-imidazolecarboxamide (R04559, EC 4.3.2.2). Catalysed by adenylosuccinate lyase: A9798_06670.
  1-(5'-Phosphoribosyl)-5-amino-4-imidazolecarboxamide <=> 1-(5'-Phosphoribosyl)-5-formamido-4-imidazolecarboxamide. 10-Formyltetrahydrofolate + 1-(5'-Phosphoribosyl)-5-amino-4-imidazolecarboxamide <=> Tetrahydrofolate + 1-(5'-Phosphoribosyl)-5-formamido-4-imidazolecarboxamide (R04560, EC 2.1.2.3). Catalysed by phosphoribosylaminoimidazolecarboxamide formyltransferase / IMP cyclohydrolase: A9798_15860.
  5'-Phosphoribosylglycinamide <=> 5'-Phosphoribosyl-N-formylglycinamide. Formate + ATP + 5'-Phosphoribosylglycinamide <=> ADP + Orthophosphate + 5'-Phosphoribosyl-N-formylglycinamide (R06974, EC 6.3.1.21). Catalysed by phosphoribosylglycinamide formyltransferase 2: A9798_08645.
  2-Octaprenyl-6-methoxy-1,4-benzoquinone <=> 2-Octaprenyl-3-methyl-6-methoxy-1,4-benzoquinone. 2-Octaprenyl-6-methoxy-1,4-benzoquinone + S-Adenosyl-L-methionine <=> 2-Octaprenyl-3-methyl-6-methoxy-1,4-benzoquinone + S-Adenosyl-L-homocysteine (R04990). Catalysed by demethylmenaquinone methyltransferase / 2-methoxy-6-polyprenyl-1,4-benzoquinol methylase: A9798_16085.
  2-Octaprenyl-3-methyl-5-hydroxy-6-methoxy-1,4-benzoquinone <=> Ubiquinone-8. 2-Octaprenyl-3-methyl-5-hydroxy-6-methoxy-1,4-benzoquinone + S-Adenosyl-L-methionine <=> Ubiquinone-8 + S-Adenosyl-L-homocysteine (R05614, EC 2.1.1.64). Catalysed by 2-polyprenyl-6-hydroxyphenyl methylase / 3-demethylubiquinone-9 3-methyltransferase: A9798_05485.
  UDP-glucose <=> D-Glucose 1-phosphate. UTP + D-Glucose 1-phosphate <=> Diphosphate + UDP-glucose (R00289, EC 2.7.7.9). Catalysed by UTP--glucose-1-phosphate uridylyltransferase: A9798_09480, A9798_10730.
  D-Fructose <=> D-Fructose 6-phosphate. ATP + D-Fructose <=> ADP + D-Fructose 6-phosphate (R00760, EC 2.7.1.4). Catalysed by fructokinase: A9798_07595, A9798_11480.
  Sucrose <=> D-Fructose. Sucrose + H2O <=> D-Fructose + D-Glucose (R00801, EC 3.2.1.20, 3.2.1.26). Catalysed by alpha-glucosidase: A9798_12025; beta-fructofuranosidase: A9798_07610.
  Enzyme N6-(dihydrolipoyl)lysine + NAD+ <=> Enzyme N6-(lipoyl)lysine + NADH + H+ (R07618, EC 1.8.1.4). Catalysed by dihydrolipoyl dehydrogenase: A9798_13215, A9798_16620.
  Sinigrin-6-phosphate + H2O <=> Allyl isothiocyanate + Sulfate + D-Glucose 6-phosphate (R13792, EC 3.2.1.86). Catalysed by 6-phospho-beta-glucosidase: A9798_02330.

## Other genes on the map
  A9798_00870: thiosulfate sulfurtransferase [K02439; EC 2.8.1.1]
  A9798_06465: phosphate acyltransferase [K03621; EC 2.3.1.274]

The pathway described above: Biosynthesis of secondary metabolites - Edwardsiella hoshinae
KEGG pathway eho01110

## Modules complete in this genome
  Valine/isoleucine biosynthesis, pyruvate => valine / 2-oxobutanoate => isoleucine (M00019)
  Cysteine biosynthesis, serine => cysteine (M00021)
  Shikimate pathway, phosphoenolpyruvate + erythrose-4P => chorismate (M00022)
  Tryptophan biosynthesis, chorismate => tryptophan (M00023)
  Phenylalanine biosynthesis, chorismate => phenylpyruvate => phenylalanine (M00024)
  Riboflavin biosynthesis, plants and bacteria, GTP => riboflavin/FMN/FAD (M00125)
  C10-C20 isoprenoid biosynthesis, bacteria (M00364)
  Histidine biosynthesis, PRPP => histidine (M00026)
  Menaquinone biosynthesis, chorismate (+ polyprenyl-PP) => menaquinol (M00116)
  Ubiquinone biosynthesis, prokaryotes, chorismate (+ polyprenyl-PP) => ubiquinol (M00117)
  Pantothenate biosynthesis, valine/L-aspartate => pantothenate (M00119)
  Threonine biosynthesis, aspartate => homoserine => threonine (M00018)
  Heme biosynthesis, plants and bacteria, glutamate => heme (M00121)
  C5 isoprenoid biosynthesis, non-mevalonate pathway (M00096)
  Leucine biosynthesis, 2-oxoisovalerate => 2-oxoisocaproate (M00432)
  Siroheme biosynthesis, glutamyl-tRNA => siroheme (M00846)
